One subsystem of Path2Models BMID000000141020, a genome-scale metabolic model of Clostridium clariflavum (strain DSM 19732 / NBRC 101661 / EBR45): 1 reaction and 2 genes.
The model assigns no subsystems; reactions are grouped by the KEGG pathway of their KEGG reaction, so a group may be only a fragment of its pathway. Arrows are two-way because the pipeline did not curate directions.

reaction | equation | compartment | EC | gene rule | PMID
GDPmannose:dolichyl-phosphate O-beta-D-mannosyltransferase | H(+) + GDP-alpha-D-mannose + Dolichyl phosphate ⇌ Dolichyl phosphate D-mannose + GDP(2-) | intracellular | 2.4.1.83 | Clocl_3283 or Clocl_3407 | -

Genes: Clocl_3283, Clocl_3407

Subsystem: N-Glycan biosynthesis